PWY-8425 in Roseicyclus elongatus
Subsystem of Roseibacterium-elongatum (paromita98/RECONSTRUCTION-OF-GENOME-SCALE-METABOLIC-MODEL), a genome-scale metabolic model of Roseicyclus elongatus. It holds 15 reactions and 8 genes.

1. Acetyl-CoA:acetyl-CoA C-acetyltransferase, EC 2.3.1.9
   2 Acetyl-CoA <=> CoA + Acetoacetyl-CoA  (cytosol)
   Genes: NZ_CP004372_1_2277660_2278862 or NZ_CP004372_1_3500904_3502112 or NZ_CP004372_1_807003_805837 or NZ_CP004372_1_977995_976835

2. (R)-3-Hydroxybutanoyl-CoA:NADP+ oxidoreductase, EC 1.1.1.36
   H+ + NADPH + Acetoacetyl-CoA => NADP + (R)-3-Hydroxybutanoyl-CoA  (cytosol)
   Genes: NZ_CP004372_1_2295859_2297715 or NZ_CP004372_1_3503063_3505222

3. (3R)-3-Hydroxybutanoyl-CoA hydro-lyase, EC 4.2.1.55
   (R)-3-Hydroxybutanoyl-CoA <=> H2O + Crotonyl-CoA  (cytosol)

4. (S)-3-Hydroxybutanoyl-CoA hydro-lyase, EC 4.2.1.55
   (S)-3-Hydroxybutyryl-CoA <=> H2O + Crotonyl-CoA  (cytosol)

5. rxn03874, EC 4.2.1.55
   H2O + H+ + Crotonyl-CoA <=> 3-Hydroxybutanoyl-CoA  (cytosol)

6. ethylmalonyl-CoA:NADP+ oxidoreductase (decarboxylating), EC 1.3.1.85
   5 H+ + CO2 + NADPH + Crotonyl-CoA => NADP + Ethylmalonyl-CoA  (cytosol)
   Genes: NZ_CP004372_1_1651761_1650472

7. (S)-3-Hydroxybutanoyl-CoA:NADP+ oxidoreductase, EC 1.1.1.36
   2 H+ + NADPH + Acetoacetyl-CoA => NADP + 3-Hydroxybutanoyl-CoA  (cytosol)
   Genes: NZ_CP004372_1_2295859_2297715 or NZ_CP004372_1_3503063_3505222 or NZ_CP004372_1_1494604_1493771

8. 3_Hydroxybutyryl_CoA_reductase, EC 1.1.1.36
   NAD + M_3_Hydroxybutyryl_CoA <=> 2 H+ + NADH + Acetoacetyl-CoA  (cytosol)
   Genes: NZ_CP004372_1_2295859_2297715 or NZ_CP004372_1_3503063_3505222

9. butanoyl-CoA:acetyl-CoA C-butanoyltransferase, EC 2.3.1.9, 2.3.1.16
   Acetyl-CoA + Butyryl-CoA <=> CoA + 3-Oxohexanoyl-CoA  (cytosol)
   Genes: NZ_CP004372_1_2277660_2278862

10. (3R)-3-Hydroxyacyl-CoA:NADP+ oxidoreductase, EC 1.1.1.36
   H+ + NADPH + 3-Oxohexanoyl-CoA <=> NADP + (R)-Hydroxyhexanoyl-CoA  (cytosol)
   Genes: NZ_CP004372_1_2295859_2297715 or NZ_CP004372_1_3503063_3505222

11. (3R)-3-Hydroxyacyl-CoA:NADP+ oxidoreductase, EC 1.1.1.36
   NADP + (R)-3-Hydroxyacyl-CoA <=> H+ + NADPH + 3-Oxoacyl-CoA  (cytosol)
   Genes: NZ_CP004372_1_2295859_2297715 or NZ_CP004372_1_3503063_3505222

12. (3R)-3-Hydroxyacyl-CoA:NADP+ oxidoreductase, EC 1.1.1.36
   H+ + NADPH + 3-Oxodecanoyl-CoA <=> NADP + (R)-Hydroxydecanoyl-CoA  (cytosol)
   Genes: NZ_CP004372_1_2295859_2297715 or NZ_CP004372_1_3503063_3505222

13. (R)-Hydroxyacyl-CoA:NADP oxidoreductase, EC 1.1.1.36
   H+ + NADPH + 3-Oxododecanoyl-CoA <=> NADP + (R)-3-Hydroxydodecanoyl-CoA  (cytosol)
   Genes: NZ_CP004372_1_2295859_2297715 or NZ_CP004372_1_3503063_3505222

14. (3R)-3-Hydroxyacyl-CoA:NADP+ oxidoreductase, EC 1.1.1.36
   H+ + NADPH + 3-Oxotetradecanoyl-CoA <=> NADP + (R)-3-hydroxytetradecanoyl-coa  (cytosol)
   Genes: NZ_CP004372_1_2295859_2297715 or NZ_CP004372_1_3503063_3505222

15. (3R)-3-Hydroxyacyl-CoA:NADP+ oxidoreductase, EC 1.1.1.36
   H+ + NADPH + 3-Oxooctanoyl-CoA <=> NADP + (R)-Hydroxyoctanoyl-CoA  (cytosol)
   Genes: NZ_CP004372_1_2295859_2297715 or NZ_CP004372_1_3503063_3505222